AGORA2 Lactobacillus crispatus CTV 05: Pentose phosphate pathway
Organism: Lactobacillus crispatus CTV 05
15 reactions and 25 genes.
Reactions are grouped by the subsystem they have in other AGORA2 strains.

1. beta-D-Glucose-6-phosphateNADP+ 1-oxoreductase, EC 1.1.1.49
   beta-D-glucose 6-phosphate + NADP+ ⇌ 6-phospho-D-glucono-1,5-lactone + H+ + NADPH  (cytoplasm)
   Genes: LBKG_RS06340 or WP_005720285.1 or WP_005721572.1

2. 6-Phosphogluconolactonase, EC 3.1.1.31
   6-phospho-D-glucono-1,5-lactone + H2O → 6-Phospho-D-gluconate + H+  (cytoplasm)
   Genes: LBKG_RS05505

3. Phosphogluconate Dehydrogenase, EC 1.1.1.351, 1.1.1.44
   6-Phospho-D-gluconate + NADP+ → CO2 + NADPH + D-ribulose 5-phosphate(2-)  (cytoplasm)
   Genes: LBKG_RS09625

4. Ribulose 5-Phosphate 3-Epimerase, EC 5.1.3.1
   D-ribulose 5-phosphate(2-) ⇌ D-xylulose 5-phosphate(2-)  (cytoplasm)
   Genes: LBKG_RS10370 or WP_005728303.1

5. D-xylulose-5-phosphate:thiamin diphosphate glycolaldehydetransferase
   H+ + Thiamine diphosphate + D-xylulose 5-phosphate(2-) ⇌ alpha,beta-Dihydroxyethyl-ThDP + Glyceraldehyde 3-phosphate  (cytoplasm)
   Genes: WP_031267115.1

6. D-Xylulose 5-phosphate D-glyceraldehyde-3-phosphate-lyase, EC 4.1.2.22
   phosphate + D-xylulose 5-phosphate(2-) → Acetyl phosphate + Glyceraldehyde 3-phosphate + H2O  (cytoplasm)
   Genes: LBKG_RS06780 or WP_005720388.1

7. Ribose-5-Phosphate Isomerase, EC 5.3.1.6
   alpha-D-Ribose 5-phosphate ⇌ D-ribulose 5-phosphate(2-)  (cytoplasm)
   Genes: LBKG_RS10760 or WP_005720907.1

8. phosphogluconate dehydrogenase, NAD-dependent
   6-Phospho-D-gluconate + NAD+ → CO2 + NADH + D-ribulose 5-phosphate(2-)  (cytoplasm)
   Genes: LBKG_RS09625

9. glucose 6-phosphate dehydrogenase
   D-Glucose 6-phosphate + NADP+ → 6-phospho-D-glucono-1,5-lactone + H+ + NADPH  (cytoplasm)
   Genes: WP_005720285.1 or LBKG_RS06340 or WP_005721572.1

10. gluconokinase, EC 2.7.1.12
   ATP + D-gluconate → 6-Phospho-D-gluconate + ADP + H+  (cytoplasm)
   Genes: LBKG_RS06640 or LBKG_RS06640

11. ATP:Sedoheptulose 1-Phosphotransferase, EC 2.7.1.3
   Sedoheptulose + ATP ⇌ Sedoheptulose 1-phosphate + ADP + H+  (cytoplasm)
   Genes: LBKG_RS00315 or LBKG_RS02460

12. ATPSedoheptulose 7-phosphate 1-phosphotransferase, EC 2.7.1.11
   ATP + Sedoheptulose 7-phosphate → ADP + H+ + Sedoheptulose 1,7-bisphosphate  (cytoplasm)
   Genes: LBKG_RS03065 or pfkA or LBKG_RS09875

13. Sedoheptulose 1,7-bisphosphate D-glyceraldehyde-3-phosphate-lyase, EC 4.1.2.13
   Sedoheptulose 1,7-bisphosphate ⇌ Dihydroxyacetone phosphate + D-Erythrose 4-phosphate  (cytoplasm)
   Genes: LBKG_RS07550

14. Phosphopentomutase, EC 5.4.2.-, 5.4.2.2, 5.4.2.7
   alpha-D-Ribose 1-phosphate ⇌ alpha-D-Ribose 5-phosphate  (cytoplasm)
   Genes: LBKG_RS09335 or WP_005729043.1

15. Phosphoribosylpyrophosphate Synthetase, EC 2.7.6.1
   ATP + alpha-D-Ribose 5-phosphate ⇌ AMP + H+ + 5-Phospho-alpha-D-ribose 1-diphosphate  (cytoplasm)
   Genes: WP_005718331.1 or LBKG_RS08830 or WP_005718487.1 or LBKG_RS01570